# Metabolic pathways - Culicoides brevitarsis (part 8 of 9)
KEGG pathway cbri01100
Organism: Culicoides brevitarsis (Eukaryotes > Animals > Insects > Diptera)
Projected from a reference pathway through KEGG orthologs, so not all of it need apply to this organism.

[Further reactions]
- 3-Methoxy-4-hydroxyphenylglycolaldehyde <=> 3-Methoxy-4-hydroxymandelate. 3-Methoxy-4-hydroxyphenylglycolaldehyde + NADP+ + H2O <=> 3-Methoxy-4-hydroxymandelate + NADPH + H+ (R04892, EC 1.2.1.5). Catalysed by aldehyde dehydrogenase (NAD(P)+): Aldh-III, 134834159.
- 3,4-Dihydroxymandelaldehyde <=> 3,4-Dihydroxyphenylethyleneglycol. 3,4-Dihydroxyphenylethyleneglycol + NAD+ <=> 3,4-Dihydroxymandelaldehyde + NADH + H+ (R04880, EC 1.1.1.1). Catalysed by S-(hydroxymethyl)glutathione dehydrogenase / alcohol dehydrogenase: Fdh.
- 3,4-Dihydroxymandelaldehyde <=> 3,4-Dihydroxymandelate. 3,4-Dihydroxymandelaldehyde + NAD+ + H2O <=> 3,4-Dihydroxymandelate + NADH + H+ (R04882, EC 1.2.1.5). Catalysed by aldehyde dehydrogenase (NAD(P)+): Aldh-III, 134834159.
- 3,4-Dihydroxymandelaldehyde <=> 3,4-Dihydroxymandelate. 3,4-Dihydroxymandelaldehyde + NADP+ + H2O <=> 3,4-Dihydroxymandelate + NADPH + H+ (R04883, EC 1.2.1.5). Catalysed by aldehyde dehydrogenase (NAD(P)+): Aldh-III, 134834159.
- L-Normetanephrine <=> 3-Methoxy-4-hydroxyphenylglycolaldehyde. L-Normetanephrine + H2O + Oxygen <=> 3-Methoxy-4-hydroxyphenylglycolaldehyde + Ammonia + Hydrogen peroxide (R04893, EC 1.4.3.4). Catalysed by monoamine oxidase: shps.
- L-Glutamate 5-semialdehyde <=> L-Glutamate. L-Glutamate 5-semialdehyde + NAD+ + H2O <=> L-Glutamate + NADH + H+ (R00245, EC 1.2.1.88). Catalysed by 1-pyrroline-5-carboxylate dehydrogenase: P5CDh1.
- 3'-Phosphoadenylyl sulfate <=> Adenylyl sulfate. 3'-Phosphoadenylyl sulfate + H2O <=> Adenylyl sulfate + Orthophosphate (R00508, EC 3.1.3.7). Catalysed by 3'(2'), 5'-bisphosphate nucleotidase: 134827834, 134837898; Golgi-resident PAP phosphatase: 134834914.
- D-Galactose <=> Galactitol. D-Galactose + NADH + H+ <=> Galactitol + NAD+ (R01093, EC 1.1.1.21). Catalysed by aldehyde reductase: 134829429, 134830176, 134830246, 134830268, 134830852.
- D-Galactose <=> Galactitol. D-Galactose + NADPH + H+ <=> Galactitol + NADP+ (R01095, EC 1.1.1.21). Catalysed by aldehyde reductase: 134829429, 134830176, 134830246, 134830268, 134830852.
- Lactose <=> alpha-D-Glucose + D-Galactose. Lactose + H2O <=> alpha-D-Glucose + D-Galactose (R01678, EC 3.2.1.23). Catalysed by beta-galactosidase: 134833575, 134834316.
- 1-Alkyl-2-acylglycerol <=> 1-Alkyl-2-acylglycerophosphoethanolamine. CDP-ethanolamine + 1-Alkyl-2-acylglycerol <=> CMP + 1-Alkyl-2-acylglycerophosphoethanolamine (R06364, EC 2.7.8.1). Catalysed by ethanolaminephosphotransferase: 134829527, 134830269; choline/ethanolamine phosphotransferase: bbc.
- sn-Glycerol 3-phosphate <=> Glycerol. sn-Glycerol 3-phosphate + H2O <=> Glycerol + Orthophosphate (R00841, EC 3.1.3.21). Catalysed by (DL)-glycerol-3-phosphatase: 134831513.
- sn-Glycerol 3-phosphate <=> Glycerone phosphate. sn-Glycerol 3-phosphate + NAD+ <=> Glycerone phosphate + NADH + H+ (R00842, EC 1.1.1.8). Catalysed by glycerol-3-phosphate dehydrogenase (NAD+): Gpdh1 (134836134).
- sn-Glycerol 3-phosphate <=> Glycerol. ATP + Glycerol <=> ADP + sn-Glycerol 3-phosphate (R00847, EC 2.7.1.30). Catalysed by glycerol kinase: Gk1 (134832856), 134833961.
- sn-Glycerol 3-phosphate <=> Glycerone phosphate. sn-Glycerol 3-phosphate + FAD <=> Glycerone phosphate + FADH2 (R00848, EC 1.1.5.3). Catalysed by glycerol-3-phosphate dehydrogenase: Gpo1 (134836789).
- Acylglycerone phosphate <=> O-Alkylglycerone phosphate. Acylglycerone phosphate + Long-chain alcohol <=> O-Alkylglycerone phosphate + Long-chain acid anion (R04311, EC 2.5.1.26). Catalysed by alkyldihydroxyacetonephosphate synthase: Agps (134834860).
- 1-Alkyl-2-acetyl-sn-glycerol <=> 2-Acetyl-1-alkyl-sn-glycero-3-phosphocholine. CDP-choline + 1-Alkyl-2-acetyl-sn-glycerol <=> CMP + 2-Acetyl-1-alkyl-sn-glycero-3-phosphocholine (R04321, EC 2.7.8.2). Catalysed by choline/ethanolamine phosphotransferase: bbc.
- 2-Acetyl-1-alkyl-sn-glycero-3-phosphocholine <=> 1-Organyl-2-lyso-sn-glycero-3-phosphocholine. Acetyl-CoA + 1-Organyl-2-lyso-sn-glycero-3-phosphocholine <=> CoA + 2-Acetyl-1-alkyl-sn-glycero-3-phosphocholine (R03437, EC 2.3.1.67). Catalysed by lysophosphatidylcholine acyltransferase / lyso-PAF acetyltransferase: LPCAT (134833629).
- 1-Organyl-2-lyso-sn-glycero-3-phosphocholine <=> 1-Radyl-2-acyl-sn-glycero-3-phosphocholine. Acyl-CoA + 1-Organyl-2-lyso-sn-glycero-3-phosphocholine <=> CoA + 1-Radyl-2-acyl-sn-glycero-3-phosphocholine (R03438, EC 2.3.1.23). Catalysed by lysophosphatidylcholine acyltransferase / lyso-PAF acetyltransferase: LPCAT.
- 1-Organyl-2-lyso-sn-glycero-3-phosphocholine <=> 1-Radyl-2-acyl-sn-glycero-3-phosphocholine. 1-Radyl-2-acyl-sn-glycero-3-phosphocholine + H2O <=> 1-Organyl-2-lyso-sn-glycero-3-phosphocholine + Carboxylate (R07387, EC 3.1.1.4). Catalysed by secretory phospholipase A2: 134826962, 134829152, GXIVsPLA2, 134833832, 134838512; calcium-independent phospholipase A2: 134833396, 134838475.
- 2-Acetyl-1-alkyl-sn-glycero-3-phosphocholine <=> 1-Organyl-2-lyso-sn-glycero-3-phosphocholine. 2-Acetyl-1-alkyl-sn-glycero-3-phosphocholine + H2O <=> 1-Organyl-2-lyso-sn-glycero-3-phosphocholine + Acetate (R04452, EC 3.1.1.47). Catalysed by platelet-activating factor acetylhydrolase IB subunit alpha: Lis-1 (134831470), 134836502; platelet-activating factor acetylhydrolase IB subunit beta/gamma: Paf-AHalpha (134831009).
- 1,2-Diacyl-sn-glycerol <=> Phosphatidate. ATP + 1,2-Diacyl-sn-glycerol <=> ADP + Phosphatidate (R02240, EC 2.7.1.107). Catalysed by diacylglycerol kinase (ATP): Dgk (134830697), 134833126, 134833297, rdgA (134835914), Dgkepsilon (134836370).
- N-Acetyl-D-glucosamine 6-phosphate <=> D-Glucosamine 6-phosphate. N-Acetyl-D-glucosamine 6-phosphate + H2O <=> D-Glucosamine 6-phosphate + Acetate (R02059, EC 3.5.1.25). Catalysed by N-acetylglucosamine-6-phosphate deacetylase: 134833085.
- cis-4-Hydroxy-D-proline <=> 1-Pyrroline-4-hydroxy-2-carboxylate. cis-4-Hydroxy-D-proline + Oxygen <=> 1-Pyrroline-4-hydroxy-2-carboxylate + Hydrogen peroxide (R04221, EC 1.4.3.3). Catalysed by D-amino-acid oxidase: Daao2.
- 3-(Methylthio)propanoate <=> 1,2-Dihydroxy-5-(methylthio)pent-1-en-3-one. 1,2-Dihydroxy-5-(methylthio)pent-1-en-3-one + Oxygen <=> 3-(Methylthio)propanoate + Formate + CO (R07363, EC 1.13.11.53). Catalysed by 1,2-dihydroxy-3-keto-5-methylthiopentene dioxygenase: Adi1.
- Phytic acid <=> 1-Diphosinositol pentakisphosphate. ATP + Phytic acid <=> ADP + 1-Diphosinositol pentakisphosphate (R05799, EC 2.7.4.24). Catalysed by inositol-hexakisphosphate/diphosphoinositol-pentakisphosphate 1-kinase: l(1)G0196 (134835614).
- 1-Diphosinositol pentakisphosphate <=> 1D-myo-Inositol 1,5-bis(diphosphate) 2,3,4,6-tetrakisphosphate. ATP + 1-Diphosinositol pentakisphosphate <=> ADP + 1D-myo-Inositol 1,5-bis(diphosphate) 2,3,4,6-tetrakisphosphate (R10548, EC 2.7.4.21). Catalysed by inositol-hexakisphosphate 5-kinase: Ip6k (134836987).
- Phytic acid <=> 5-PP-InsP5. ATP + Phytic acid <=> ADP + 5-PP-InsP5 (R09087, EC 2.7.4.21). Catalysed by inositol-hexakisphosphate 5-kinase: Ip6k.
- 5-PP-InsP5 <=> 1D-myo-Inositol 1,5-bis(diphosphate) 2,3,4,6-tetrakisphosphate. ATP + 5-PP-InsP5 <=> ADP + 1D-myo-Inositol 1,5-bis(diphosphate) 2,3,4,6-tetrakisphosphate (R08964, EC 2.7.4.24). Catalysed by inositol-hexakisphosphate/diphosphoinositol-pentakisphosphate 1-kinase: l(1)G0196.
- 1-Acylglycerol <=> 1-Acyl-sn-glycerol 3-phosphate. ATP + 1-Acylglycerol <=> ADP + 1-Acyl-sn-glycerol 3-phosphate (R02757, EC 2.7.1.94). Catalysed by acylglycerol kinase: Mulk (134829442).
- Globotriaosylceramide <=> Globoside. H2O + Globoside <=> N-Acetyl-D-galactosamine + Globotriaosylceramide (R05963, EC 3.2.1.52). Catalysed by hexosaminidase: 134830543, Hexo1, 134833809, 134837787.
- Globoside <=> IV4-alpha-Gal-Gb4Cer. UDP-D-galactose + Globoside <=> UDP + IV4-alpha-Gal-Gb4Cer (R11376, EC 2.4.1.228). Catalysed by lactosylceramide 4-alpha-galactosyltransferase: 134828405, 134829093, 134834410, 134837610, 134837611, 134837691, 134837692, 134838391.
- NORint <=> NOR2 antigen. UDP-D-galactose + NORint <=> UDP + NOR2 antigen (R11377, EC 2.4.1.228). Catalysed by lactosylceramide 4-alpha-galactosyltransferase: 134828405, 134829093, 134834410, 134837610, 134837611, 134837691, 134837692, 134838391.
- GM2 <=> GM1. GM1 + H2O <=> GM2 + D-Galactose (R06010, EC 3.2.1.23). Catalysed by beta-galactosidase: 134833575, 134834316.
- GM3 <=> GM2. GM2 + H2O <=> GM3 + N-Acetyl-D-galactosamine (R06004, EC 3.2.1.52). Catalysed by hexosaminidase: 134830543, Hexo1, 134833809, 134837787.
- Phosphatidylethanolamine <=> Phosphatidate. Phosphatidylethanolamine + H2O <=> Ethanolamine + Phosphatidate (R02051, EC 3.1.4.4). Catalysed by phospholipase D1/2: Pld; phospholipase D3/4: 134833416.
- CDP-diacylglycerol <=> Phosphatidylglycerophosphate. CDP-diacylglycerol + sn-Glycerol 3-phosphate <=> CMP + Phosphatidylglycerophosphate (R01801, EC 2.7.8.5). Catalysed by CDP-diacylglycerol---glycerol-3-phosphate 3-phosphatidyltransferase: PGS1 (134833671).
- CDP-diacylglycerol + Phosphatidylglycerol <=> Cardiolipin. Phosphatidylglycerol + CDP-diacylglycerol <=> Cardiolipin + CMP (R02030, EC 2.7.8.41). Catalysed by cardiolipin synthase (CMP-forming): CLS (134827871).
- D-Glucose 6-phosphate <=> D-Glucose. ATP + D-Glucose <=> ADP + D-Glucose 6-phosphate (R00299, EC 2.7.1.1). Catalysed by hexokinase: 134828177, 134833458, Hex-A.
- D-Glucose 6-phosphate <=> D-Fructose 6-phosphate (R00771, EC 5.3.1.9). Catalysed by glucose-6-phosphate isomerase: Pgi.
- D-Glucose 6-phosphate <=> 1D-myo-Inositol 3-phosphate (R07324, EC 5.5.1.4). Catalysed by myo-inositol-1-phosphate synthase: Inos (134833443).
- D-Ornithine <=> 5-Amino-2-oxopentanoic acid. D-Ornithine + H2O + Oxygen <=> 5-Amino-2-oxopentanoic acid + Ammonia + Hydrogen peroxide (R02457, EC 1.4.3.3). Catalysed by D-amino-acid oxidase: Daao2.
- Lactosylceramide <=> Glucosylceramide. Lactosylceramide + H2O <=> Glucosylceramide + D-Galactose (R03355, EC 3.2.1.23). Catalysed by beta-galactosidase: 134833575, 134834316.
- Lactosylceramide sulfate <=> Gangliotriaosylceramide-II3 sulfate. Gangliotriaosylceramide-II3 sulfate + H2O <=> Lactosylceramide sulfate + N-Acetyl-D-galactosamine (R12963, EC 3.2.1.52). Catalysed by hexosaminidase: 134830543, Hexo1, 134833809, 134837787.
- Glutathione <=> Cys-Gly. Glutathione + H2O <=> Cys-Gly + L-Glutamate (R00494, EC 3.4.19.13). Catalysed by gamma-glutamyltranspeptidase / glutathione hydrolase / leukotriene-C4 hydrolase: 134833859, 134834663, 134836565.
- Cys-Gly <=> Glycine + L-Cysteine. Cys-Gly + H2O <=> L-Cysteine + Glycine (R00899, EC 3.4.11.1, 3.4.11.2). Catalysed by leucyl aminopeptidase: Dip-B (134833885); aminopeptidase N: 134833252, SP1029 (134833724), 134833756, 134835206, 134835207, 134835237, superdeath (134835924), 134835925; cytosol aminopeptidase: 134828041, 134835254, 134835738, 134837529.
- Glutathione <=> (5-L-Glutamyl)-L-amino acid. Glutathione + L-Amino acid <=> Cys-Gly + (5-L-Glutamyl)-L-amino acid (R01262, EC 2.3.2.2). Catalysed by gamma-glutamyltranspeptidase / glutathione hydrolase / leukotriene-C4 hydrolase: 134833859, 134834663, 134836565.
- Glutathione <=> R-S-Glutathione. RX + Glutathione <=> Halide + R-S-Glutathione (R03522, EC 2.5.1.18). Catalysed by glutathione S-transferase: 134827243, 134827912, 134828018, 134828774, GstD11 (134829103), 134830053, 134830611, 134831217, 134831611, 134831732, 134832301, 134832302, 134832787, 134832792, 134832793, 134833116, 134833977, 134834019, 134834924, 134836608, 134837278, 134837586, 134837875, 134837878, 134837879, 134838113; prostaglandin-H2 D-isomerase / glutathione transferase: GstS1 (134827312).
- R-S-Glutathione <=> R-S-Cysteinylglycine. R-S-Glutathione + H2O <=> R-S-Cysteinylglycine + L-Glutamate (R03916, EC 2.3.2.2). Catalysed by gamma-glutamyltranspeptidase / glutathione hydrolase / leukotriene-C4 hydrolase: 134833859, 134834663, 134836565.
- R-S-Cysteinylglycine <=> S-Substituted L-cysteine. R-S-Cysteinylglycine + H2O <=> S-Substituted L-cysteine + Glycine (R04951, EC 3.4.11.1, 3.4.11.2). Catalysed by leucyl aminopeptidase: Dip-B; aminopeptidase N: 134833252, SP1029, 134833756, 134835206, 134835207, 134835237, superdeath, 134835925; cytosol aminopeptidase: 134828041, 134835254, 134835738, 134837529.
- Glutathione <=> 5-Oxoproline + Cys-Gly. Glutathione <=> Cys-Gly + 5-Oxoproline (R11861, EC 4.3.2.7). Catalysed by glutathione-specific gamma-glutamylcyclotransferase: 134836165.
- Glutathione disulfide <=> Glutathione. 2 Glutathione + ROOH <=> Glutathione disulfide + H2O + ROH (R12578, EC 1.11.1.27). Catalysed by peroxiredoxin 6: Prx6a.
- Paragloboside <=> IV4Gala-nLc4-Cer. UDP-D-galactose + Paragloboside <=> UDP + IV4Gala-nLc4-Cer (R11375, EC 2.4.1.228). Catalysed by lactosylceramide 4-alpha-galactosyltransferase: 134828405, 134829093, 134834410, 134837610, 134837611, 134837691, 134837692, 134838391.
- Peptide <=> L-Proline. Peptide + H2O <=> L-Proline + Peptide (R00135, EC 3.4.11.5). Catalysed by cytosol aminopeptidase: 134828041, 134835254, 134835738, 134837529.
- Pyridoxal <=> Pyridoxal phosphate. Pyridoxal phosphate + H2O <=> Pyridoxal + Orthophosphate (R00173, EC 3.1.3.74). Catalysed by pyridoxal phosphate phosphatase PHOSPHO2: 134837679.
- L-Asparagine <=> L-Aspartate. L-Asparagine + H2O <=> L-Aspartate + Ammonia (R00485, EC 3.5.1.1). Catalysed by L-asparaginase / beta-aspartyl-peptidase: 134833037.
- L-Asparagine <=> L-Aspartate. ATP + L-Aspartate + L-Glutamine + H2O <=> AMP + Diphosphate + L-Asparagine + L-Glutamate (R00578, EC 6.3.5.4). Catalysed by asparagine synthase (glutamine-hydrolysing): AsnS (134836906).
- IDP <=> IMP. IDP + H2O <=> IMP + Orthophosphate (R00961, EC 3.6.1.6). Catalysed by ectonucleoside triphosphate diphosphohydrolase 5/6: NTPase; soluble calcium-activated nucleotidase 1: 134827067.
- ITP <=> IMP. ITP + H2O <=> IMP + Diphosphate (R00720, EC 3.6.1.66). Catalysed by XTP/dITP diphosphohydrolase: 134829532.
- ITP <=> IDP. ATP + IDP <=> ADP + ITP (R00722, EC 2.7.4.6). Catalysed by nucleoside-diphosphate kinase: awd, nmdyn-D7, nmdyn-D6.
- Ethanol <=> Acetaldehyde. Ethanol + NADP+ <=> Acetaldehyde + NADPH + H+ (R00746, EC 1.1.1.2). Catalysed by alcohol dehydrogenase (NADP+): 134833329.
- Ethanol <=> Acetaldehyde. Ethanol + NAD+ <=> Acetaldehyde + NADH + H+ (R00754, EC 1.1.1.1). Catalysed by S-(hydroxymethyl)glutathione dehydrogenase / alcohol dehydrogenase: Fdh.
- D-Sorbitol <=> D-Fructose. D-Sorbitol + NAD+ <=> D-Fructose + NADH + H+ (R00875, EC 1.1.1.14). Catalysed by L-iditol 2-dehydrogenase: 134827841.
- P1,P4-Bis(5'-uridyl) tetraphosphate <=> UTP. P1,P4-Bis(5'-uridyl) tetraphosphate + H2O <=> UTP + UMP (R00969, EC 3.6.1.17). Catalysed by bis(5'-nucleosidyl)-tetraphosphatase: Apf.
- Dolichyl phosphate D-mannose <=> GDP-mannose + Dolichyl phosphate. GDP-mannose + Dolichyl phosphate <=> GDP + Dolichyl phosphate D-mannose (R01009, EC 2.4.1.83). Catalysed by dolichol-phosphate mannosyltransferase: Dpm1 (134829687); dolichol-phosphate mannosyltransferase subunit 3: Dpm3 (134838442).
- ADP-ribose <=> D-Ribose 5-phosphate. ADP-ribose + H2O <=> AMP + D-Ribose 5-phosphate (R01054, EC 3.6.1.13). Catalysed by ADP-ribose diphosphatase: 134834155.
- Histamine <=> L-Histidine. L-Histidine <=> Histamine + CO2 (R01167, EC 4.1.1.22). Catalysed by histidine decarboxylase: Hdc (134830477).
- P1,P4-Bis(5'-guanosyl) tetraphosphate <=> GTP. P1,P4-Bis(5'-guanosyl) tetraphosphate + H2O <=> GTP + GMP (R01232, EC 3.6.1.17). Catalysed by bis(5'-nucleosidyl)-tetraphosphatase: Apf.
- 2-Oxosuccinamate <=> Oxaloacetate. 2-Oxosuccinamate + H2O <=> Oxaloacetate + Ammonia (R00348, EC 3.5.1.3). Catalysed by omega-amidase: 134834144.
- Acyl-[acyl-carrier protein] <=> trans-2,3-Dehydroacyl-[acyl-carrier protein]. Acyl-[acyl-carrier protein] + NADP+ <=> trans-2,3-Dehydroacyl-[acyl-carrier protein] + NADPH + H+ (R01404, EC 1.3.1.-). Catalysed by fatty acid synthase, animal type: 134827350, FASN1, 134832532, 134835450, 134835451, 134837526, 134837942; mitochondrial enoyl-[acyl-carrier protein] reductase / trans-2-enoyl-CoA reductase: 134836706, 134836707.
- D-Xylose <=> D-Xylonolactone. D-Xylose + NADP+ <=> D-Xylonolactone + NADPH + H+ (R01430, EC 1.1.1.179). Catalysed by dihydrodiol dehydrogenase / D-xylose 1-dehydrogenase (NADP): 134828517, 134829886.
- D-Xylose <=> Xylitol. Xylitol + NADP+ <=> D-Xylose + NADPH + H+ (R01431, EC 1.1.1.21). Catalysed by aldehyde reductase: 134829429, 134830176, 134830246, 134830268, 134830852.
- Cob(I)alamin <=> Cobamide coenzyme. ATP + Cob(I)alamin <=> Triphosphate + Cobamide coenzyme (R01492, EC 2.5.1.17). Catalysed by cob(I)alamin adenosyltransferase: 134834591.
- Deoxycytidine <=> dCMP. dCMP + H2O <=> Deoxycytidine + Orthophosphate (R01664, EC 3.1.3.5, 3.1.3.89). Catalysed by 5'-nucleotidase: Nt5b; 5'-deoxynucleotidase: 134830689; 5'-nucleotidase: 134835076.
- Deoxycytidine <=> dCMP. ATP + Deoxycytidine <=> ADP + dCMP (R01666, EC 2.7.1.145). Catalysed by deoxynucleoside kinase: 134834111.
- Pyridoxal <=> Pyridoxamine. Pyridoxamine + H2O + Oxygen <=> Pyridoxal + Ammonia + Hydrogen peroxide (R01710, EC 1.4.3.5). Catalysed by pyridoxamine 5'-phosphate oxidase: 134828730.
- Pyridoxal <=> Pyridoxine. Pyridoxine + Oxygen <=> Pyridoxal + Hydrogen peroxide (R01711, EC 1.4.3.5). Catalysed by pyridoxamine 5'-phosphate oxidase: 134828730.
- (R)-S-Lactoylglutathione <=> (R)-Lactate. (R)-S-Lactoylglutathione + H2O <=> Glutathione + (R)-Lactate (R01736, EC 3.1.2.6). Catalysed by hydroxyacylglutathione hydrolase: 134829805, 134836436.
- D-Sorbitol <=> alpha-D-Glucose. D-Sorbitol + NADP+ <=> alpha-D-Glucose + NADPH + H+ (R01787, EC 1.1.1.21). Catalysed by aldehyde reductase: 134829429, 134830176, 134830246, 134830268, 134830852.
- D-Glucosamine <=> D-Glucosamine 6-phosphate. ATP + D-Glucosamine <=> ADP + D-Glucosamine 6-phosphate (R01961, EC 2.7.1.1). Catalysed by hexokinase: 134828177, 134833458, Hex-A.
- Imidazole-4-acetaldehyde <=> Imidazole-4-acetate. Imidazole-4-acetaldehyde + NAD+ + H2O <=> Imidazole-4-acetate + NADH + H+ (R04065, EC 1.2.1.3). Catalysed by aldehyde dehydrogenase (NAD+): 134829962, Aldh; aldehyde dehydrogenase family 7 member A1: Aldh7A1.
- N-Methylhistamine <=> Methylimidazole acetaldehyde. N-Methylhistamine + H2O + Oxygen <=> Methylimidazole acetaldehyde + Ammonia + Hydrogen peroxide (R04674, EC 1.4.3.4). Catalysed by monoamine oxidase: shps.
- Methylimidazole acetaldehyde <=> Methylimidazoleacetic acid. Methylimidazole acetaldehyde + NAD+ + H2O <=> Methylimidazoleacetic acid + NADH + H+ (R04996, EC 1.2.1.5). Catalysed by aldehyde dehydrogenase (NAD(P)+): Aldh-III, 134834159.
- 5alpha-Pregnane-3,20-dione <=> Progesterone. 5alpha-Pregnane-3,20-dione + NADP+ <=> Progesterone + NADPH + H+ (R02208, EC 1.3.1.22). Catalysed by 3-oxo-5-alpha-steroid 4-dehydrogenase 3 / polyprenol reductase: 134836826.
- Arachidonate <=> Phosphatidylcholine. Phosphatidylcholine + H2O <=> 1-Acyl-sn-glycero-3-phosphocholine + Arachidonate (R01317, EC 3.1.1.4). Catalysed by secretory phospholipase A2: 134826962, 134829152, GXIVsPLA2, 134833832, 134838512; calcium-independent phospholipase A2: 134833396, 134838475.
- Prostaglandin D2 <=> Prostaglandin H2. Prostaglandin H2 <=> Prostaglandin D2 (R02266, EC 5.3.99.2). Catalysed by prostaglandin-H2 D-isomerase / glutathione transferase: GstS1.
- Nicotinamide-beta-riboside <=> Nicotinamide. Nicotinamide-beta-riboside + Orthophosphate <=> Nicotinamide + alpha-D-Ribose 1-phosphate (R02294, EC 2.4.2.1). Catalysed by purine-nucleoside phosphorylase: 134834293.
- Nicotinamide-beta-riboside <=> Nicotinamide D-ribonucleotide. Nicotinamide D-ribonucleotide + H2O <=> Nicotinamide-beta-riboside + Orthophosphate (R02323, EC 3.1.3.5). Catalysed by 5'-nucleotidase: Nt5b; 5'-nucleotidase: 134835076.
- Nicotinamide D-ribonucleotide <=> NAD+. ATP + Nicotinamide D-ribonucleotide <=> Diphosphate + NAD+ (R00137, EC 2.7.7.1, 2.7.7.18). Catalysed by nicotinamide mononucleotide adenylyltransferase: Nmnat.
- Nicotinamide-beta-riboside <=> Nicotinamide D-ribonucleotide. ATP + Nicotinamide-beta-riboside <=> ADP + Nicotinamide D-ribonucleotide (R02324, EC 2.7.1.22). Catalysed by nicotinamide/nicotinate riboside kinase: 134832461.
- Bilirubin <=> Bilirubin beta-diglucuronide. 2 UDP-glucuronate + Bilirubin <=> 2 UDP + Bilirubin beta-diglucuronide (R02389, EC 2.4.1.17). Catalysed by glucuronosyltransferase: 134827485, 134828788, 134829279, 134829696, 134830790, 134830972, 134831265, 134831525, 134833346, 134833355, 134833794, 134834051, 134834291, 134834311, 134834491, 134834859, 134835158, 134835159, 134835160, 134835955, 134836140.
- Bilirubin <=> Biliverdin. Bilirubin + NAD+ <=> Biliverdin + NADH + H+ (R02391, EC 1.3.1.24). Catalysed by biliverdin reductase / flavin reductase: 134828183.
- Bilirubin <=> Biliverdin. Bilirubin + NADP+ <=> Biliverdin + NADPH + H+ (R02393, EC 1.3.1.24). Catalysed by biliverdin reductase / flavin reductase: 134828183.
- Cysteamine <=> Hypotaurine. Cysteamine + Oxygen <=> Hypotaurine (R02467, EC 1.13.11.19). Catalysed by cysteamine dioxygenase: 134831579.
- Deoxycytidine <=> Deoxyuridine. Deoxycytidine + H2O <=> Deoxyuridine + Ammonia (R02485, EC 3.5.4.5). Catalysed by cytidine deaminase: 134832046.
- Deoxyuridine <=> dUMP. ATP + Deoxyuridine <=> ADP + dUMP (R02099, EC 2.7.1.145). Catalysed by deoxynucleoside kinase: 134834111.
- Deoxyuridine <=> dUMP. dUMP + H2O <=> Deoxyuridine + Orthophosphate (R02102, EC 3.1.3.5, 3.1.3.89). Catalysed by 5'-nucleotidase: Nt5b; 5'-deoxynucleotidase: 134830689; 5'-nucleotidase: 134835076.
- Deoxyuridine <=> Uracil. Deoxyuridine + Orthophosphate <=> Uracil + 2-Deoxy-D-ribose 1-phosphate (R02484, EC 2.4.2.3, 2.4.2.1). Catalysed by uridine phosphorylase: 134833777; purine-nucleoside phosphorylase: 134834293.
- Cinnamoyl-CoA <=> trans-Cinnamate. ATP + trans-Cinnamate + CoA <=> AMP + Diphosphate + Cinnamoyl-CoA (R02255, EC 6.2.1.12). Catalysed by 4-coumarate--CoA ligase: pdgy, 134830832, 134831258, 134832449, 134832652, 134832653, 134832657, 134833496, 134833912, 134834392, 134835916, 134835917.
- (R)-Lactaldehyde <=> Methylglyoxal. (R)-Lactaldehyde + NAD+ <=> Methylglyoxal + NADH + H+ (R02527, EC 1.1.1.79). Catalysed by glyoxylate/hydroxypyruvate reductase: 134829784, 134830317, 134838352.
- Prostaglandin E2 <=> Prostaglandin H2. Prostaglandin H2 <=> Prostaglandin E2 (R02265, EC 5.3.99.3). Catalysed by microsomal prostaglandin-E synthase 2: Su(P) (134831122); cytosolic prostaglandin-E synthase: p23 (134827250).
- N-Trimethyl-2-aminoethylphosphonate <=> CMP-N-trimethyl-2-aminoethylphosphonate. CTP + N-Trimethyl-2-aminoethylphosphonate <=> Diphosphate + CMP-N-trimethyl-2-aminoethylphosphonate (R02590, EC 2.7.7.15). Catalysed by choline-phosphate cytidylyltransferase: 134831598.
- CMP-N-trimethyl-2-aminoethylphosphonate <=> Diacylglyceryl-N-trimethyl-2-aminoethylphosphonate. CMP-N-trimethyl-2-aminoethylphosphonate + 1,2-Diacyl-sn-glycerol <=> CMP + Diacylglyceryl-N-trimethyl-2-aminoethylphosphonate (R04922, EC 2.7.8.2). Catalysed by choline/ethanolamine phosphotransferase: bbc.
- beta-D-Fructose 2,6-bisphosphate <=> beta-D-Fructose 6-phosphate. beta-D-Fructose 2,6-bisphosphate + H2O <=> beta-D-Fructose 6-phosphate + Orthophosphate (R02731, EC 3.1.3.46). Catalysed by 6-phosphofructo-2-kinase / fructose-2,6-biphosphatase 3: 134829295.
- beta-D-Fructose 6-phosphate <=> alpha-D-Glucose 6-phosphate. alpha-D-Glucose 6-phosphate <=> beta-D-Fructose 6-phosphate (R02740, EC 5.3.1.9). Catalysed by glucose-6-phosphate isomerase: Pgi.
- 2-Deoxy-D-ribose 5-phosphate <=> D-Glyceraldehyde 3-phosphate. 2-Deoxy-D-ribose 5-phosphate <=> D-Glyceraldehyde 3-phosphate + Acetaldehyde (R01066, EC 4.1.2.4). Catalysed by deoxyribose-phosphate aldolase: Dera (134834814).
- P1,P4-Bis(5'-xanthosyl) tetraphosphate <=> XTP. P1,P4-Bis(5'-xanthosyl) tetraphosphate + H2O <=> XTP + Xanthosine 5'-phosphate (R02805, EC 3.6.1.17). Catalysed by bis(5'-nucleosidyl)-tetraphosphatase: Apf.
- XTP <=> Xanthosine 5'-phosphate. XTP + H2O <=> Xanthosine 5'-phosphate + Diphosphate (R02720, EC 3.6.1.66). Catalysed by XTP/dITP diphosphohydrolase: 134829532.
- 5-Hydroxyindoleacetaldehyde <=> Serotonin. Serotonin + H2O + Oxygen <=> 5-Hydroxyindoleacetaldehyde + Ammonia + Hydrogen peroxide (R02908, EC 1.4.3.4). Catalysed by monoamine oxidase: shps.
- Pantetheine <=> Pantetheine 4'-phosphate. ATP + Pantetheine <=> ADP + Pantetheine 4'-phosphate (R02971, EC 2.7.1.33). Catalysed by type II pantothenate kinase: 134827187, fbl.
- Leukotriene B4 <=> Leukotriene A4. Leukotriene A4 + H2O <=> Leukotriene B4 (R03057, EC 3.3.2.6). Catalysed by leukotriene-A4 hydrolase: 134831211, 134836437.
- 3-Mercaptolactate <=> Mercaptopyruvate. 3-Mercaptolactate + NAD+ <=> Mercaptopyruvate + NADH + H+ (R03104, EC 1.1.1.27). Catalysed by L-lactate dehydrogenase: 134826947.
- 4-Trimethylammoniobutanal <=> 4-Trimethylammoniobutanoate. 4-Trimethylammoniobutanal + NAD+ + H2O <=> 4-Trimethylammoniobutanoate + NADH + H+ (R03283, EC 1.2.1.3). Catalysed by aldehyde dehydrogenase (NAD+): 134829962, Aldh; aldehyde dehydrogenase family 7 member A1: Aldh7A1.
- 4-Trimethylammoniobutanoate <=> Carnitine. 4-Trimethylammoniobutanoate + 2-Oxoglutarate + Oxygen <=> Carnitine + Succinate + CO2 (R02397, EC 1.14.11.1). Catalysed by gamma-butyrobetaine dioxygenase: 134832783.
- Pseudouridine <=> Pseudouridine 5'-phosphate. ATP + Pseudouridine <=> ADP + Pseudouridine 5'-phosphate (R03315, EC 2.7.1.83). Catalysed by pseudouridylate synthase / pseudouridine kinase: 134836602.
- Protein lysine <=> Procollagen 5-hydroxy-L-lysine. Protein lysine + 2-Oxoglutarate + Oxygen <=> Procollagen 5-hydroxy-L-lysine + Succinate + CO2 (R03376, EC 1.14.11.4). Catalysed by procollagen-lysine,2-oxoglutarate 5-dioxygenase, invertebrate: Plod (134831544).
- Procollagen 5-hydroxy-L-lysine <=> 5-(D-Galactosyloxy)-L-lysine-procollagen. UDP-alpha-D-galactose + Procollagen 5-hydroxy-L-lysine <=> UDP + 5-(D-Galactosyloxy)-L-lysine-procollagen (R03380, EC 2.4.1.50). Catalysed by collagen beta-1,O-galactosyltransferase: 134836837, 134837342, 134837344.
- L-Hydroxylysine <=> 5-Phosphooxy-L-lysine. GTP + L-Hydroxylysine <=> GDP + 5-Phosphooxy-L-lysine (R03378, EC 2.7.1.81). Catalysed by hydroxylysine kinase: 134831227.
- 1-(1-Alkenyl)-sn-glycero-3-phosphoethanolamine <=> sn-Glycero-3-phosphoethanolamine. 1-(1-Alkenyl)-sn-glycero-3-phosphoethanolamine + H2O <=> Aldehyde + sn-Glycero-3-phosphoethanolamine (R03415, EC 3.3.2.2). Catalysed by alkenylglycerophosphocholine hydrolase: 134834484.
- N6,N6,N6-Trimethyl-L-lysine <=> (3S)-3-Hydroxy-N6,N6,N6-trimethyl-L-lysine. N6,N6,N6-Trimethyl-L-lysine + 2-Oxoglutarate + Oxygen <=> (3S)-3-Hydroxy-N6,N6,N6-trimethyl-L-lysine + Succinate + CO2 (R03451, EC 1.14.11.8). Catalysed by trimethyllysine dioxygenase: 134830155, Tmlh (134831212).
- Phylloquinone <=> Vitamin K1 epoxide. Phylloquinone + Oxidized dithiothreitol + H2O <=> Vitamin K1 epoxide + Dithiothreitol (R03511, EC 1.17.4.4). Catalysed by vitamin-K-epoxide reductase (warfarin-sensitive): Vkor (134835385).
- Vitamin K1 epoxide <=> Phylloquinol. Gla protein + Vitamin K1 epoxide + H2O <=> Gla protein precursor + Phylloquinol + CO2 + Oxygen (R05144, EC 4.1.1.90). Catalysed by vitamin K-dependent gamma-carboxylase: 134831422.
- 2-Hydroxyglutarate <=> 2-Oxoglutarate. 2-Hydroxyglutarate + FAD <=> 2-Oxoglutarate + FADH2 (R03534, EC 1.1.99.2). Catalysed by 2-hydroxyglutarate dehydrogenase: L2HGDH (134832117).
- Carbamate <=> Carbamoyl phosphate. ATP + Carbamate <=> ADP + Carbamoyl phosphate (R01395, EC 6.3.5.5). Catalysed by carbamoyl-phosphate synthase / aspartate carbamoyltransferase / dihydroorotase: rudimentary.
- Hydrogen selenide <=> Selenophosphoric acid. ATP + Hydrogen selenide + H2O <=> AMP + Selenophosphoric acid + Orthophosphate (R03595, EC 2.7.9.3). Catalysed by selenide, water dikinase: Sps1 (134829750), 134837137.
- Selenophosphoric acid <=> L-Selenocysteinyl-tRNA(Sec). O-Phosphoseryl-tRNA(Sec) + Selenophosphoric acid + H2O <=> L-Selenocysteinyl-tRNA(Sec) + 2 Orthophosphate (R08224, EC 2.9.1.2). Catalysed by O-phospho-L-seryl-tRNASec:L-selenocysteinyl-tRNA synthase: 134838011.
- Linoleate <=> Phosphatidylcholine. Phosphatidylcholine + H2O <=> 1-Acyl-sn-glycero-3-phosphocholine + Linoleate (R07064, EC 3.1.1.4). Catalysed by secretory phospholipase A2: 134826962, 134829152, GXIVsPLA2, 134833832, 134838512; calcium-independent phospholipase A2: 134833396, 134838475.
- Glutaminyl-tRNA <=> L-Glutamine. ATP + L-Glutamine + tRNA(Gln) <=> AMP + Diphosphate + Glutaminyl-tRNA (R03652, EC 6.1.1.18). Catalysed by glutaminyl-tRNA synthetase: GlnRS (134831308).
- L-Dopachrome <=> 5,6-Dihydroxyindole-2-carboxylate (R03673, EC 5.3.3.12). Catalysed by dopachrome tautomerase: 134831226, 134837393, 134837578.
- 5,6-Dihydroxyindole <=> Indole-5,6-quinone. 2 5,6-Dihydroxyindole + Oxygen <=> 2 Indole-5,6-quinone + 2 H2O (R04884, EC 1.14.18.1). Catalysed by tyrosinase: 134836393.
- 2-Dehydro-3-deoxy-L-fuconate <=> L-Fuconate. L-Fuconate <=> 2-Dehydro-3-deoxy-L-fuconate + H2O (R03688, EC 4.2.1.68). Catalysed by L-fuconate dehydratase: 134829392.
- Aminoacetone <=> Methylglyoxal. Aminoacetone + H2O + Oxygen <=> Methylglyoxal + Ammonia + Hydrogen peroxide (R02529, EC 1.4.3.4). Catalysed by monoamine oxidase: shps.
- Tryparedoxin <=> Tryparedoxin disulfide. 2'-Deoxyribonucleoside diphosphate + Tryparedoxin disulfide + H2O <=> Ribonucleoside diphosphate + Tryparedoxin (R08363, EC 1.17.4.1). Catalysed by ribonucleoside-diphosphate reductase subunit M1: RnrL; ribonucleoside-diphosphate reductase subunit M2: RnrS, 134836261, 134836262.
